One subsystem of 2751.0 (lanl/friendlyNets), a genome-scale metabolic model of Carnobacterium maltaromaticum: 15 reactions and 11 genes.
The model file names no subsystems; reactions are grouped by the subsystem or pathway that their identifiers have in BiGG, VMH, KEGG or MetaCyc, so a group may be only a fragment of its pathway.

- 2-C-methyl-D-erythritol4-phosphate + NADP ⇌ 1-deoxy-D-xylulose5-phosphate + NADPH + H+ in the cytosol. 1-Deoxy-D-xylulose-5-phosphate isomeroreductase (EC 1.1.1.267), encoded by WP_157455435.1.
- 2 NADPH + 2 H+ + HMG-CoA → Mevalonic acid + 2 NADP + CoA in the cytosol. (R)-Mevalonate:NADP+ oxidoreductase (CoA acylating) (EC 1.1.1.34), encoded by WP_157456071.1.
- ATP + Mevalonic acid → 5-phosphomevalonate + ADP + H+ in the cytosol. ATP:(R)-mevalonate 5-phosphotransferase (EC 2.7.1.36), encoded by WP_157455927.1.
- ATP + H+ + 5-phosphomevalonate → ADP + 5-diphosphomevalonate in the cytosol. ATP:(R)-5-phosphomevalonate phosphotransferase (EC 2.7.4.2), encoded by WP_010051294.1.
- 5-diphosphomevalonate + ATP → ADP + Phosphate + CO2 + Isopentenyldiphosphate in the cytosol. ATP:(R)-5-diphosphomevalonate carboxy-lyase (adding ATP; isopentenyl-diphosphate-forming) (EC 4.1.1.33), encoded by WP_157455928.1.
- Isopentenyldiphosphate ⇌ DMAPP in the cytosol. Isopentenyl-diphosphate delta3-delta2-isomerase (EC 5.3.3.2), encoded by WP_157455929.1.
- Isopentenyldiphosphate + DMAPP → PPi + H+ + Geranyldiphosphate in the cytosol. Dimethylallyl-diphosphate:isopentenyl-diphosphate (EC 2.5.1.1), no gene assigned.
- Geranyldiphosphate + Isopentenyldiphosphate → PPi + H+ + Farnesyldiphosphate in the cytosol. Geranyl-diphosphate:isopentenyl-diphosphate geranyltrans-transferase (EC 2.5.1.10), encoded by WP_157455523.1.
- 4 Isopentenyldiphosphate + Farnesyldiphosphate → 4 PPi + 4 H+ + all-trans-Heptaprenyl diphosphate in the cytosol. (2E,6E)-farnesyl-diphosphate:isopentenyl-diphosphate farnesyltranstransferase (adding 4 isopentenyl units) (EC 2.5.1.30), encoded by WP_157456284.1 or QOS94_RS00900.
- 7 Isopentenyldiphosphate + trans,trans,cis-Geranylgeranyl diphosphate → 7 PPi + 7 H+ + Bactoprenyl diphosphate in the cytosol. (2E,6E)-farnesyl-diphosphate:isopentenyl-diphosphate cistransferase (adding 8 isopentenyl units) (EC 2.5.1.31), no gene assigned.
- 2-phospho-4--cytidine5-diphospho-2-C-methyl-D-erythritol ⇌ 2-C-methyl-D-erythritol2-4-cyclodiphosphate + CMP in the cytosol. 2-Phospho-4-(cytidine 5'-diphospho)-2-C-methyl-D-erythritol CMP-lyase (cyclizing) (EC 4.6.1.12), encoded by WP_157456294.1.
- CTP + 2-C-methyl-D-erythritol4-phosphate → 4--cytidine5-diphospho-2-C-methyl-D-erythritol + PPi in the cytosol. CTP: 2-C-Methyl-D-erythritol 4-phosphate cytidylyltransferase (EC 2.7.7.60), encoded by WP_157456296.1.
- ATP + H+ + Isopentenyl phosphate → ADP + Isopentenyldiphosphate in the cytosol. isopentenyl phosphate kinase (EC 2.7.4.-, 2.7.4.26), no gene assigned.
- Protein C-terminal S-farnesyl-L-cysteine methyl ester + S-Adenosyl-homocysteine → Protein C-terminal S-farnesyl-L-cysteine + S-Adenosyl-L-methionine in the cytosol. S-Adenosyl-L-methionine:protein-C-terminal-S-farnesyl-L-cysteine O-methyltransferase (EC 2.1.1.100), no gene assigned.
- H+ + Methanol + Protein C-terminal S-farnesyl-L-cysteine → H2O + Protein C-terminal S-farnesyl-L-cysteine methyl ester in the cytosol. prenylcycteine methylesterase (EC 3.1.1.-), no gene assigned.

Genes: WP_157455435.1, WP_157455929.1, WP_157456071.1, WP_157456294.1, WP_157455928.1, WP_157455927.1, WP_157456296.1, WP_010051294.1, WP_157455523.1, WP_157456284.1, QOS94_RS00900

Subsystem: Terpenoid backbone biosynthesis